A KEGG organism pathway
Organism: Streptococcus pyogenes MGAS15252 (serotype M59) (Prokaryotes > Bacteria > Bacilli > Streptococcus)
Projected from a reference pathway through KEGG orthologs, so not all of it need apply to this organism.

[Reactions]
* Benzoyl phosphate => Benzoate. Benzoyl phosphate + H2O <=> Benzoate + Orthophosphate (R01421, EC 3.6.1.7). Catalysed by acylphosphatase: MGAS15252_0324.
* Benzamide => Benzoate. Benzamide + H2O <=> Benzoate + Ammonia (R05590, EC 3.5.1.4). Catalysed by amidase: MGAS15252_0730.
* 3-Hydroxy-5-oxohexanoate => 3-Hydroxy-5-oxohexanoyl-CoA. 3-Hydroxy-5-oxohexanoate + Acetyl-CoA <=> 3-Hydroxy-5-oxohexanoyl-CoA + Acetate (R07832, EC 2.8.3.8). Catalysed by acetate CoA/acetoacetate CoA-transferase alpha subunit: atoD.2 (MGAS15252_1241), atoD.1 (MGAS15252_0156); acetate CoA/acetoacetate CoA-transferase beta subunit: atoA.1 (MGAS15252_0157), atoA.2 (MGAS15252_1242).

The pathway described above: Aminobenzoate degradation - Streptococcus pyogenes MGAS15252 (serotype M59)
KEGG pathway stg00627
Class: Metabolism > Xenobiotics biodegradation and metabolism
